AGORA2 Escherichia coli KTE106: Fructose and mannose metabolism
Organism: Escherichia coli KTE106
30 reactions and 56 genes.

1. ATP:D-allose 6-phosphotransferase
   D-Allose + ATP <-> ADP + D-Allose 6-phosphate + proton  (cytosol)
   Genes: WP_001536008.1

2. alpha-D-mannosyl-3-phosphoglycerate phosphohydrolase
   2-(alpha-D-Mannosyl)-3-phosphoglycerate + Water <-> proton + 2(alpha-D-Mannosyl)-D-glycerate + hydrogenphosphate  (cytosol)
   Genes: WP_001467942.1

3. D-Fructose 2-phosphate phosphatase
   beta-D-Fructose 2-phosphate + Water <-> D-Fructose + proton + hydrogenphosphate  (cytosol)
   Genes: WP_001298457.1

4. Hexokinase (D-Fructose:ATP), EC 2.7.1.1, 2.7.1.4
   ATP + D-Fructose -> ADP + D-Fructose 6-phosphate + proton  (cytosol)

5. ADP:D-fructose-6-phosphate 1-phosphotransferase
   ADP + D-Fructose 6-phosphate <-> AMP + D-Fructose 1,6-bisphosphate + proton  (cytosol)
   Genes: WI9_RS05695 or WP_001361088.1 or WP_000196715.1

6. mannitol-1-phosphate 5-dehydrogenase, EC 1.1.1.17
   D-Mannitol 1-phosphate + Nicotinamide adenine dinucleotide <-> D-Fructose 6-phosphate + proton + Nicotinamide adenine dinucleotide - reduced  (cytosol)
   Genes: (WP_000645408.1 or WI9_RS06600 or WP_071526771.1) or (WP_000645408.1 or WP_071526771.1 or WI9_RS06600)

7. Mannose-6-Phosphate Isomerase, EC 5.3.1.8
   D-Mannose 6-phosphate <-> D-Fructose 6-phosphate  (cytosol)
   Genes: WI9_RS14230 or WP_001170644.1 or WI9_RS16865

8. sorbitol-6-phosphate dehydrogenase, EC 1.1.1.140
   Nicotinamide adenine dinucleotide + D-Sorbitol 6-phosphate <-> D-Fructose 6-phosphate + proton + Nicotinamide adenine dinucleotide - reduced  (cytosol)
   Genes: (WI9_RS04290 or WP_001195436.1 or WI9_RS11370) or (WI9_RS11370 or WI9_RS04290 or WP_001195436.1)

9. Ketohexokinase, EC 2.7.1.3
   ATP + D-Fructose -> ADP + D-Fructose 1-phosphate + proton  (cytosol)
   Genes: WI9_RS04540

10. D-Fructose 1-Phosphate D-Glyceraldehyde-3-Phosphate-Lyase, EC 4.1.2.13
   D-Fructose 1-phosphate <-> Dihydroxyacetone phosphate + D-Glyceraldehyde  (cytosol)
   Genes: WI9_RS10210 or WP_000440772.1

11. L-fuculose 1-phosphate aldolase, EC 4.1.2.17
   L-Fuculose 1-phosphate <-> Dihydroxyacetone phosphate + (S)-lactaldehyde  (cytosol)
   Genes: WI9_RS10870 or WI9_RS09090

12. Rhamnulose-1-phosphate aldolase, EC 4.1.2.19
   L-Rhamnulose 1-phosphate <-> Dihydroxyacetone phosphate + (S)-lactaldehyde  (cytosol)
   Genes: WP_001179744.1 or WI9_RS04925

13. Triokinase, EC 2.7.1.28
   ATP + D-Glyceraldehyde -> ADP + Glyceraldehyde 3-phosphate + proton  (cytosol)
   Genes: WI9_RS22315

14. xylose isomerase, EC 5.3.1.5
   D-glucose <-> D-Fructose  (cytosol)
   Genes: (WI9_RS06745 or WP_001149592.1) or (WP_000789981.1 or WI9_RS04265)

15. ATP:erythritol 4-phosphotransferase
   ATP + Erythritol <-> ADP + D-Erythritol 4-phosphate  (cytosol)
   Genes: WP_000136804.1 or WI9_RS04810

16. Fructose-2, 6-Bisphosphate 2-Phosphatase, EC 3.1.3.46
   beta-D-fructofuranose 2,6-bisphosphate(4-) + Water -> D-Fructose 6-phosphate + hydrogenphosphate  (cytosol)
   Genes: WI9_RS04725 or WI9_RS04715 or WI9_RS22465 or WI9_RS04730

17. L-fucose isomerase, EC 5.3.1.25
   L-fucose <-> L-fuculose  (cytosol)
   Genes: WI9_RS10860 or WP_000724161.1

18. L-fuculokinase, EC 2.7.1.51
   ATP + L-fuculose -> ADP + L-Fuculose 1-phosphate + proton  (cytosol)
   Genes: (WP_000808353.1 or WI9_RS10855) or WP_001171678.1

19. Fucokinase, EC 2.7.1.52
   ATP + L-fucose -> ADP + L-Fucose 1-phosphate + proton  (cytosol)
   Genes: WP_000091263.1 or WI9_RS13660

20. Hexokinase (D-Mannose:ATP), EC 2.7.1.1, 2.7.1.7
   ATP + D-Mannose -> ADP + proton + D-Mannose 6-phosphate  (cytosol)

21. Phosphomannomutase, EC 5.4.2.8
   D-Mannose 1-phosphate <-> D-Mannose 6-phosphate  (cytosol)
   Genes: WI9_RS14235

22. Mannose-1-Phosphate Guanylyltransferase (GDP), EC 2.7.7.22
   GDP + proton + D-Mannose 1-phosphate -> GDP-alpha-D-mannose(2-) + hydrogenphosphate  (cytosol)
   Genes: WI9_RS14230 or WI9_RS14230

23. GDP-D-Mannose Dehydratase, EC 4.2.1.47
   GDP-alpha-D-mannose(2-) -> GDP-4-dehydro-6-deoxy-alpha-D-mannose(2-) + Water  (cytosol)
   Genes: WP_000048190.1 or WI9_RS14210

24. GDP-L-Fucose Synthase, EC 1.1.1.271
   GDP-4-dehydro-6-deoxy-alpha-D-mannose(2-) + proton + Nicotinamide adenine dinucleotide phosphate - reduced -> GDP-L-fucose(2-) + Nicotinamide adenine dinucleotide phosphate  (cytosol)
   Genes: WI9_RS14215

25. Alpha-galactosidase (EC 3.2.1.22)
   Water + mannotriose (beta-1,4) <-> D-Galactose + Melibiose  (cytosol)
   Genes: WI9_RS03695

26. mannitol 1 phosphatase
   Water + D-Mannitol 1-phosphate -> D-Mannitol + hydrogenphosphate  (cytosol)
   Genes: WI9_RS19525

27. L-rhamnose isomerase, EC 5.3.1.14
   L-Rhamnose <-> L-Rhamnulose  (cytosol)
   Genes: (WI9_RS04920 or WP_001534940.1) or (WP_001534940.1 or WI9_RS04920)

28. rhamnulokinase, EC 2.7.1.5
   ATP + L-Rhamnulose -> ADP + proton + L-Rhamnulose 1-phosphate  (cytosol)
   Genes: WI9_RS04915 or WP_000144095.1

29. salicylaldehyde:NAD+ oxidoreductase
   Water + Nicotinamide adenine dinucleotide + Salicylaldehyde <-> 2 proton + Nicotinamide adenine dinucleotide - reduced + Salicylic acid, o-Hydroxybenzoic acid  (cytosol)
   Genes: WP_001289180.1 or WP_000799949.1 or WI9_RS07480

30. L-sorbose 1-phosphate reductase, EC 1.1.1.-
   Nicotinamide adenine dinucleotide phosphate - reduced + L-Sorbose 1-phosphate <-> Nicotinamide adenine dinucleotide phosphate + D-Sorbitol 6-phosphate  (cytosol)
   Genes: WP_000853182.1 or WP_000858565.1 or WI9_RS04315

Genes: WP_001536008.1, WI9_RS05695, WP_001361088.1, WP_000196715.1, WP_001467942.1, WP_001298457.1, WP_000136804.1, WI9_RS04810, WI9_RS10210, WP_000440772.1, WI9_RS04725, WI9_RS04715, WI9_RS22465, WI9_RS04730, WI9_RS10860, WP_000724161.1, WP_000808353.1, WI9_RS10855, WP_001171678.1, WI9_RS10870, WI9_RS09090, WP_000091263.1, WI9_RS13660, WI9_RS14215, WP_000048190.1, WI9_RS14210, WI9_RS04540, WP_000645408.1, WI9_RS06600, WP_071526771.1, WI9_RS14230, WP_001170644.1, WI9_RS16865, WI9_RS03695, WI9_RS19525, WI9_RS14235, WI9_RS04920, WP_001534940.1, WI9_RS04915, WP_000144095.1, WP_001179744.1, WI9_RS04925, WI9_RS04290, WP_001195436.1, WI9_RS11370, WP_001289180.1, WP_000799949.1, WI9_RS07480, WP_000853182.1, WP_000858565.1, WI9_RS04315, WI9_RS22315, WI9_RS06745, WP_001149592.1, WP_000789981.1, WI9_RS04265